Pyrimidine synthesis in Staphylococcus aureus M1275
Subsystem of AGORA2 Staphylococcus aureus M1275, a genome-scale metabolic model of Staphylococcus aureus M1275, version 2.01. It holds 23 reactions and 14 genes.

1. Carbamoyl-Phosphate Synthase (Glutamine-Hydrolysing) (CBPS), EC 6.3.5.5
   2 ATP + L-glutamine + H2O + Bicarbonate -> 2 ADP + Carbamoyl phosphate + L-glutamate + 2 H+ + phosphate  (cytosol)
   Genes: 1169272.3.1148_4.peg or 1169272.3.1149_1.peg

2. aspartate carbamoyltransferase (ASPCT), EC 2.1.3.2
   L-aspartate + Carbamoyl phosphate -> N-Carbamoyl-L-aspartate + H+ + phosphate  (cytosol)
   Genes: 1169272.3.1146_5.peg

3. Dihydroorotase (DHORTS), EC 3.5.2.3
   (S)-dihydroorotate + H2O <-> N-Carbamoyl-L-aspartate + H+  (cytosol)
   Genes: 1169272.3.1147_6.peg

4. CTP Synthase (Glutamine) (CTPS2), EC 6.3.4.2
   ATP + L-glutamine + H2O + UTP -> ADP + CTP + L-glutamate + 2 H+ + phosphate  (cytosol)
   Genes: 1169272.3.2056_19.peg

5. dihydoorotic acid dehydrogenase (quinone8) (DHORD2), EC 1.3.5.2
   (S)-dihydroorotate + Ubiquinone-8 -> Orotate + Ubiquinol-8  (cytosol)
   Genes: 1169272.3.2515_7.peg

6. Orotidine-5-phosphate pyrophosphate phosphoribosyltransferase (OROTPT), EC 2.4.2.10
   Orotate + 5-Phospho-alpha-D-ribose 1-diphosphate -> Orotidine 5-phosphate + Diphosphate  (cytosol)
   Genes: 1169272.3.1151_13.peg

7. Orotidine-5-Phosphate Decarboxylase (OMPDC), EC 4.1.1.23
   H+ + Orotidine 5-phosphate -> CO2 + UMP  (cytosol)
   Genes: 1169272.3.1150_14.peg

8. dihydroorotic acid (menaquinone-8) (DHORD5), EC 1.3.5.2
   (S)-dihydroorotate + Menaquinone 8 -> Menaquinol 8 + Orotate  (cytosol)
   Genes: 1169272.3.2515_7.peg

9. Uridine Kinase (ATP:Uridine) (URIK1), EC 2.7.1.213, 2.7.1.48
   ATP + Uridine -> ADP + H+ + UMP  (cytosol)
   Genes: WWI_RS11895

10. cytidine kinase (dCTP:Cytidine) (URIK10), EC 2.7.1.48
   Cytidine + dCTP -> CMP + dCDP + H+  (cytosol)
   Genes: WWI_RS11895

11. cytidine kinase (dUTP:Cytidine) (URIK11), EC 2.7.1.48
   Cytidine + dUTP -> CMP + dUDP + H+  (cytosol)
   Genes: WWI_RS11895

12. cytidine kinase (dATP:Cytidine) (URIK12), EC 2.7.1.48
   Cytidine + dATP -> CMP + dADP + H+  (cytosol)
   Genes: WWI_RS11895

13. cytidine kinase (dGTP:Cytidine) (URIK13), EC 2.7.1.48
   Cytidine + dGTP -> CMP + dGDP + H+  (cytosol)
   Genes: WWI_RS11895

14. cytidine kinase (dTTP:Cytidine) (URIK14), EC 2.7.1.48
   Cytidine + dTTP -> CMP + dTDP + H+  (cytosol)
   Genes: WWI_RS11895

15. uridine kinase (GTP:Uridine) (URIK2), EC 2.7.1.48
   GTP + Uridine -> GDP + H+ + UMP  (cytosol)
   Genes: WWI_RS11895

16. uridine kinase (ITP:Uridine) (URIK3), EC 2.7.1.48
   ITP(3-) + Uridine -> H+ + IDP(3-) + UMP  (cytosol)
   Genes: WWI_RS11895

17. uridine kinase (UTP:Uridine) (URIK4), EC 2.7.1.48
   Uridine + UTP -> H+ + UDP + UMP  (cytosol)
   Genes: WWI_RS11895

18. uridine kinase (dCTP:Uridine) (URIK5), EC 2.7.1.48
   dCTP + Uridine -> dCDP + H+ + UMP  (cytosol)
   Genes: WWI_RS11895

19. uridine kinase (dUTP:Uridine) (URIK6), EC 2.7.1.48
   dUTP + Uridine -> dUDP + H+ + UMP  (cytosol)
   Genes: WWI_RS11895

20. uridine kinase (dATP:Uridine) (URIK7), EC 2.7.1.48
   dATP + Uridine -> dADP + H+ + UMP  (cytosol)
   Genes: WWI_RS11895

21. uridine kinase (dGTP:Uridine) (URIK8), EC 2.7.1.48
   dGTP + Uridine -> dGDP + H+ + UMP  (cytosol)
   Genes: WWI_RS11895

22. uridine kinase (dTTP:Uridine) (URIK9), EC 2.7.1.48
   dTTP + Uridine -> dTDP + H+ + UMP  (cytosol)
   Genes: WWI_RS11895

23. yUMP synthetase (YUMPS), EC 4.2.1.70
   alpha-D-Ribose 5-phosphate + uracil <-> H2O + Pseudouridine 5-phosphate  (cytosol)
   Genes: (WWI_RS10240 and WWI_RS14950) or (unknown gene and WWI_RS09870 and unknown gene and WWI_RS12580 and unknown gene and WWI_RS11330)

Genes: 1169272.3.1146_5.peg, 1169272.3.1148_4.peg, 1169272.3.1149_1.peg, 1169272.3.2056_19.peg, 1169272.3.2515_7.peg, 1169272.3.1147_6.peg, 1169272.3.1150_14.peg, 1169272.3.1151_13.peg, WWI_RS11895, WWI_RS10240, WWI_RS14950, WWI_RS09870, WWI_RS12580, WWI_RS11330